Organism: Escherichia coli (strain SMS-3-5 / SECEC)
Category: Metabolite Pathway / Metabolic
Propagated by homology from SMP0641420

Description
Phospholipids are membrane components in E. coli. The major phospholipids of E. coli are phosphatidylethanolamine, phosphatidylglycerol, and cardiolipin. All phospholipids contain sn-glycerol-3-phosphate esterified with fatty acids at the sn-1 and sn-2 positions. The reaction starts from a glycerone phosphate (dihydroxyacetone phosphate) produced in glycolysis. The glycerone phosphate is transformed into an sn-glycerol 3-phosphate (glycerol 3 phosphate) by NADPH-driven glycerol-3-phosphate dehydrogenase. sn-Glycerol 3-phosphate is transformed to a 1-acyl-sn-glycerol 3-phosphate (lysophosphatidic acid). This can be achieved by an sn-glycerol-3-phosphate acyltransferase that interacts either with a long-chain acyl-CoA or with an acyl-[acp]. The 1-acyl-sn-glycerol 3-phosphate is transformed into a 1,2-diacyl-sn-glycerol 3-phosphate (phosphatidic acid) through a 1-acylglycerol-3-phosphate O-acyltransferase. This compound is then converted into a CPD-diacylglycerol through a CTP phosphatidate cytididyltransferase. CPD-diacylglycerol can be transformed either into an L-1-phosphatidylserine or an L-1-phosphatidylglycerol-phosphate through a phosphatidylserine synthase or a phosphatidylglycerophosphate synthase, respectively. The L-1-phosphatidylserine transforms into L-1-phosphatidylethanolamine through a phosphatidylserine decarboxylase. On the other hand, L-1-phosphatidylglycerol-phosphate gets transformed into an L-1-phosphatidyl-glycerol through a phosphatidylglycerophosphatase. These 2 products combine to produce a cardiolipin and an ethanolamine. The L-1 phosphatidyl-glycerol can also interact with cardiolipin synthase resulting in a glycerol and a cardiolipin.

References
PMID 18708504

Pathway: Cardiolipin Biosynthesis CL(16:0/16:0/17:0cycw7/14:0) (SMP0669211)